Pentose phosphate pathway in Streptococcus pyogenes STAB902
Subsystem of 1437007.3 (emmamglass/PATHGENN), a genome-scale metabolic model of Streptococcus pyogenes STAB902. It holds 15 reactions and 20 genes.
The model file names no subsystems; reactions are grouped by the subsystem or pathway that their identifiers have in BiGG, VMH, KEGG or MetaCyc, so a group may be only a fragment of its pathway.
Identifiers like snu:SPNA45_01674 are KEGG genes, often of other species, which seem to stand in for this genome's matching genes.

reaction | equation | compartment | EC | gene rule | PMID
rxn38009_c: Phosphogluconate Dehydrogenase (Decarboxylating) | 6-Phospho-D-gluconate + NADP ⇌ NADPH + CO2 + D-Ribulose5-phosphate | cytosol | 1.1.1.351, 1.1.1.44 | snu:SPNA45_01674 | -
rxn28146_c: Erythrose-4-Phosphate Epimerase | D-Ribulose5-phosphate ⇌ D-Xylulose5-phosphate | cytosol | 5.1.3.1 | spg:SpyM3_0192 | -
rxn34273_c: Transketolase | alpha-D-Ribose 5-phosphate + D-Xylulose5-phosphate ⇌ Sedoheptulose7-phosphate + Glyceraldehyde3-phosphate | cytosol | 2.2.1.1 | spg:SpyM3_1462 or apv:Apar_0129 | -
rxn27536_c: D-Fructose 6-phosphate:D-glyceraldehyde-3-phosphate glycolaldehyde transferase | D-Xylulose5-phosphate + D-Erythrose4-phosphate ⇌ Glyceraldehyde3-phosphate + 6-O-phosphonato-beta-D-fructofuranose | cytosol | 2.2.1.1 | spg:SpyM3_1462 or apv:Apar_0129 | -
rxn33318_c: Transaldolase | Glyceraldehyde3-phosphate + Sedoheptulose7-phosphate ⇌ D-fructose-6-phosphate + D-Erythrose4-phosphate | cytosol | 2.2.1.2 | soz:Spy49_1696c or spy:SPy_1678 or spg:SpyM3_1677 | -
rxn00784_c: 2-Deoxy-D-Ribose-5-Phosphate Acetaldehyde-Lyase (D-Glyceraldehyde-3-Phosphate-Forming) | deoxyribose-5-phosphate ⇌ Acetaldehyde + Glyceraldehyde3-phosphate | cytosol | 4.1.2.4 | spm:spyM18_1931 | -
rxn03884_c: 2-Dehydro-3-Deoxy-D-Gluconate-6-Phosphate D-Glyceraldehyde-3-Phosphate-Lyase | 2-Keto-3-deoxy-6-phosphogluconate ⇌ Pyruvate + Glyceraldehyde3-phosphate | cytosol | 4.1.2.-, 4.1.2.14 | spg:SpyM3_0451 | -
rxn38284_c: 5-phosphoribose isomerase | ribose-5-phosphate ⇌ D-Ribulose5-phosphate | cytosol | 5.3.1.6 | sacz:AOT14_00350 or spy:SPy_0889 | -
rxn27876_c: ATP:(R)-glycerate 2-phosphotransferase | Glycerate + ATP ⇌ 2-Phospho-D-glycerate + ADP + H+ | cytosol | 2.7.1.-, 2.7.1.165, 2.7.1.31 | spg:SpyM3_1641 | -
rxn34262_c: Phosphoglucomutase | Ribose 1-phosphate ⇌ alpha-D-Ribose 5-phosphate | cytosol | 5.4.2.2, 5.4.2.7 | salx:SALLE_v1c03860 or spg:SpyM3_0864 or spy:SPy_0890 | -
rxn33469_c: Ribokinase | D-Ribose + ATP ⇌ ADP + H+ + ribose-5-phosphate | cytosol | 2.7.1.15 | mbj:KQ51_01759 or phau:PH4a_17015 | -
rxn38273_c: 5-phosphoribose pyrophosphorylase | ATP + ribose-5-phosphate ⇌ AMP + H+ + PRPP | cytosol | 2.7.6.1 | spy:SPy_0020 or spg:SpyM3_0782 | -
rxn15220_c: ATP:2-dehydro-3-deoxy-D-gluconate 6-phosphotransferase | ATP + 2-keto-3-deoxygluconate ⇌ 2-Dehydro-3-deoxy-D-galactonate 6-phosphate + ADP + H+ | cytosol | 2.7.1.45 | spg:SpyM3_0450 | -
rxn01986_c: 2-Deoxy-D-ribose 1-phosphate 1,5-phosphomutase | deoxyribose-1-phosphate ⇌ deoxyribose-5-phosphate | cytosol | 5.4.2.7 | spy:SPy_0890 | -
rxn01987_c: Deoxyribokinase | deoxyribose-5-phosphate + ADP + H+ ⇌ Thyminose + ATP | cytosol | 2.7.1.15 | mbj:KQ51_01759 or phau:PH4a_17015 | -